A KEGG organism pathway
Organism: Geobacillus sp. GHH01 (Prokaryotes > Bacteria > Bacilli > Geobacillus)
Projected from a reference pathway through KEGG orthologs, so not all of it need apply to this organism.

## Reaction sequence 1
1. Phosphatidate => CDP-diacylglycerol. CTP + Phosphatidate <=> Diphosphate + CDP-diacylglycerol (R01799, EC 2.7.7.41). Catalysed by phosphatidate cytidylyltransferase: cdsA (GHH_c11790).
2. CDP-diacylglycerol => Phosphatidylserine. CDP-diacylglycerol + L-Serine <=> CMP + Phosphatidylserine (R01800, EC 2.7.8.8). Catalysed by CDP-diacylglycerol---serine O-phosphatidyltransferase: pssA (GHH_c26040).
3. Phosphatidylserine => Phosphatidylethanolamine. Phosphatidylserine <=> Phosphatidylethanolamine + CO2 (R02055, EC 4.1.1.65). Catalysed by phosphatidylserine decarboxylase: psd (GHH_c26030).

## Further reactions
1,2-Diacyl-sn-glycerol => Phosphatidate. ATP + 1,2-Diacyl-sn-glycerol <=> ADP + Phosphatidate (R02240, EC 2.7.1.107). Catalysed by diacylglycerol kinase (ATP): dagK (GHH_c03660).
sn-Glycero-3-phosphocholine => sn-Glycerol 3-phosphate + Choline. sn-Glycero-3-phosphocholine + H2O <=> Choline + sn-Glycerol 3-phosphate (R01030, EC 3.1.4.46). Catalysed by glycerophosphoryl diester phosphodiesterase: glpQ (GHH_c18560), yqiK (GHH_c24590).
sn-Glycerol 3-phosphate <=> Glycerone phosphate. sn-Glycerol 3-phosphate + NAD+ <=> Glycerone phosphate + NADH + H+ (R00842, EC 1.1.1.94). Catalysed by glycerol-3-phosphate dehydrogenase (NAD(P)+): gpsA (GHH_c23080).
1-Acyl-sn-glycerol 3-phosphate => Phosphatidate. Phosphatidate + CoA <=> 1-Acyl-sn-glycerol 3-phosphate + Acyl-CoA (R02241, EC 2.3.1.51). Catalysed by 1-acyl-sn-glycerol-3-phosphate acyltransferase: GHH_c23150.
Glycerone phosphate => sn-Glycerol 1-phosphate. sn-Glycerol 1-phosphate + NAD+ <=> Glycerone phosphate + NADH + H+ (R05679, EC 1.1.1.261). Catalysed by glycerol-1-phosphate dehydrogenase [NAD(P)+]: egsA (GHH_c19500).
sn-Glycerol 1-phosphate => Heptaprenylglyceryl phosphate. sn-Glycerol 1-phosphate + all-trans-Heptaprenyl diphosphate <=> Heptaprenylglyceryl phosphate + Diphosphate (R12699, EC 2.5.1.-). Catalysed by heptaprenylglyceryl phosphate synthase: pcrB (GHH_c03130).
Heptaprenylglycerol => Diacetylheptaprenylglycerol. Heptaprenylglycerol + 2 Acetyl-CoA <=> Diacetylheptaprenylglycerol + 2 CoA (R12701, EC 2.3.1.-). Catalysed by heptaprenylglycerol acetyltransferase: yvoF2 (GHH_c31540).
Glycerone phosphate => sn-Glycerol 1-phosphate. sn-Glycerol 1-phosphate + NADP+ <=> Glycerone phosphate + NADPH + H+ (R05680, EC 1.1.1.261). Catalysed by glycerol-1-phosphate dehydrogenase [NAD(P)+]: egsA.
sn-Glycerol 3-phosphate <=> Glycerone phosphate. sn-Glycerol 3-phosphate + NADP+ <=> Glycerone phosphate + NADPH + H+ (R00844, EC 1.1.1.94). Catalysed by glycerol-3-phosphate dehydrogenase (NAD(P)+): gpsA.
sn-Glycerol 3-phosphate <=> Glycerone phosphate. sn-Glycerol 3-phosphate + FAD <=> Glycerone phosphate + FADH2 (R00848, EC 1.1.5.3). Catalysed by glycerol-3-phosphate dehydrogenase: glpD (GHH_c22420).
sn-Glycerol 3-phosphate => 1-Acyl-sn-glycerol 3-phosphate. Acyl phosphate + sn-Glycerol 3-phosphate <=> 1-Acyl-sn-glycerol 3-phosphate + Orthophosphate (R12241, EC 2.3.1.275). Catalysed by acyl phosphate:glycerol-3-phosphate acyltransferase: plsY (GHH_c18090).
sn-Glycero-3-phosphoethanolamine => Ethanolamine + sn-Glycerol 3-phosphate. sn-Glycero-3-phosphoethanolamine + H2O <=> Ethanolamine + sn-Glycerol 3-phosphate (R01470, EC 3.1.4.46). Catalysed by glycerophosphoryl diester phosphodiesterase: glpQ, yqiK.
CDP-diacylglycerol => Phosphatidylglycerophosphate. CDP-diacylglycerol + sn-Glycerol 3-phosphate <=> CMP + Phosphatidylglycerophosphate (R01801, EC 2.7.8.5). Catalysed by CDP-diacylglycerol---glycerol-3-phosphate 3-phosphatidyltransferase: pgsA (GHH_c12180).
Phosphatidylglycerophosphate => Phosphatidylglycerol. Phosphatidylglycerophosphate + H2O <=> Phosphatidylglycerol + Orthophosphate (R02029, EC 3.1.3.27). Catalysed by phosphatidylglycerophosphatase: yqeG (GHH_c26000).
Phosphatidylglycerol => Cardiolipin. 2 Phosphatidylglycerol <=> Cardiolipin + Glycerol (R07390, EC 2.7.8.-). Catalysed by cardiolipin synthase A/B: cls (GHH_c07640), ywjE (GHH_c34940).

The pathway described above: Glycerophospholipid metabolism - Geobacillus sp. GHH01
KEGG pathway ggh00564
Class: Metabolism > Lipid metabolism

## Modules complete in this genome
Phosphatidylethanolamine (PE) biosynthesis, PA => PS => PE (M00093)
